A KEGG organism pathway
Organism: Kerstersia gyiorum (Prokaryotes > Bacteria > Betaproteobacteria > Kerstersia)
Projected from a reference pathway through KEGG orthologs, so not all of it need apply to this organism.

## Reaction sequence 1 (genes listed for only part of it)
(1) Catechol => 2-Hydroxymuconate semialdehyde. Catechol + Oxygen <=> 2-Hydroxymuconate semialdehyde (R00816, EC 1.13.11.2). Catalysed by catechol 2,3-dioxygenase: EHF36_04915.
(2) 2-Hydroxymuconate semialdehyde => 2-Hydroxymuconate. 2-Hydroxymuconate semialdehyde + NAD+ + H2O <=> 2-Hydroxymuconate + NADH + H+ (R02762, EC 1.2.1.85). Catalysed by aminomuconate-semialdehyde/2-hydroxymuconate-6-semialdehyde dehydrogenase: EHF36_01680, EHF36_16945.
(3) 2-Hydroxymuconate <=> gamma-Oxalocrotonate (R03966, EC 5.3.2.6). Catalysed by 4-oxalocrotonate tautomerase: EHF36_01665, EHF36_04875.
(4) gamma-Oxalocrotonate => 2-Hydroxy-2,4-pentadienoate. gamma-Oxalocrotonate <=> 2-Hydroxy-2,4-pentadienoate + CO2 (R02602, EC 4.1.1.77). Catalysed by 2-oxo-3-hexenedioate decarboxylase: dmpH (EHF36_01670), dmpH (EHF36_04880), EHF36_16935.
* Alternative to steps 2-4: 2-Hydroxymuconate semialdehyde => 2-Hydroxy-2,4-pentadienoate. 2-Hydroxy-2,4-pentadienoate + Formate <=> 2-Hydroxymuconate semialdehyde + H2O (R02604, EC 3.7.1.9). Catalysed by 2-hydroxymuconate-semialdehyde hydrolase: EHF36_04900.
(5) 2-Hydroxy-2,4-pentadienoate => 4-Hydroxy-2-oxopentanoate. 2-Hydroxy-2,4-pentadienoate + H2O <=> 4-Hydroxy-2-oxopentanoate (R02601, EC 4.2.1.80). Catalysed by 2-keto-4-pentenoate hydratase: EHF36_16940; 2-oxopent-4-enoate/cis-2-oxohex-4-enoate hydratase: dmpE (EHF36_01675), dmpE (EHF36_04885).
(6) 4-Hydroxy-2-oxopentanoate => Pyruvate + Acetaldehyde. Acetaldehyde + Pyruvate <=> 4-Hydroxy-2-oxopentanoate (R00750, EC 4.1.3.39). Catalysed by 4-hydroxy 2-oxovalerate aldolase: dmpG (EHF36_03355).
(7) Acetaldehyde => Acetyl-CoA. Acetaldehyde + CoA + NAD+ <=> Acetyl-CoA + NADH + H+ (R00228, EC 1.2.1.10). Catalysed by acetaldehyde dehydrogenase: EHF36_03360.
(8) New starting compound: 4-Methylcatechol => 2-Hydroxy-5-methyl-cis,cis-muconic semialdehyde. 4-Methylcatechol + Oxygen <=> 2-Hydroxy-5-methyl-cis,cis-muconic semialdehyde (R05295, EC 1.13.11.2). Catalysed by catechol 2,3-dioxygenase: EHF36_04915.
(9) 2-Hydroxy-5-methyl-cis,cis-muconic semialdehyde => 2-Hydroxy-5-methyl-cis,cis-muconate. 2-Hydroxy-5-methyl-cis,cis-muconic semialdehyde + NAD+ + H2O <=> 2-Hydroxy-5-methyl-cis,cis-muconate + NADH + H+ (R05353, EC 1.2.1.85). Catalysed by aminomuconate-semialdehyde/2-hydroxymuconate-6-semialdehyde dehydrogenase: EHF36_01680, EHF36_16945.
(10) 2-Hydroxy-5-methyl-cis,cis-muconate <=> 2-Oxo-5-methyl-cis-muconate (R05389, EC 5.3.2.6). Catalysed by 4-oxalocrotonate tautomerase: EHF36_01665, EHF36_04875.
(11) 2-Oxo-5-methyl-cis-muconate => 2-Hydroxy-cis-hex-2,4-dienoate. 2-Oxo-5-methyl-cis-muconate <=> 2-Hydroxy-cis-hex-2,4-dienoate + CO2 (R05374, EC 4.1.1.77). Catalysed by 2-oxo-3-hexenedioate decarboxylase: dmpH, EHF36_16935.
* Alternative to steps 9-11: 2-Hydroxy-5-methyl-cis,cis-muconic semialdehyde => 2-Hydroxy-cis-hex-2,4-dienoate. 2-Hydroxy-5-methyl-cis,cis-muconic semialdehyde + H2O <=> Formate + 2-Hydroxy-cis-hex-2,4-dienoate (R05865, EC 3.7.1.9). Catalysed by 2-hydroxymuconate-semialdehyde hydrolase: EHF36_04900.
(12) 2-Hydroxy-cis-hex-2,4-dienoate => 4-Hydroxy-2-oxohexanoic acid. 2-Hydroxy-cis-hex-2,4-dienoate + H2O <=> 4-Hydroxy-2-oxohexanoic acid (R05864, EC 4.2.1.132). Catalysed by 2-oxopent-4-enoate/cis-2-oxohex-4-enoate hydratase: dmpE.
(13) 4-Hydroxy-2-oxohexanoic acid => Pyruvate + Propanal. Reaction R05298. No gene is listed for this step.
(14) Propanal => Propanoyl-CoA. Reaction R09097. No gene is listed for this step.

## Reaction sequence 2 (genes listed for only part of it)
(1) trans-Cinnamate => cis-3-(3-Carboxyethenyl)-3,5-cyclohexadiene-1,2-diol. trans-Cinnamate + Oxygen + NADH + H+ <=> cis-3-(3-Carboxyethenyl)-3,5-cyclohexadiene-1,2-diol + NAD+ (R06783, EC 1.14.12.19). Catalysed by 3-phenylpropionate/trans-cinnamate dioxygenase ferredoxin reductase component: EHF36_02730, EHF36_06800, EHF36_10475; 3-phenylpropionate/trans-cinnamate dioxygenase subunit alpha: EHF36_10495; 3-phenylpropionate/trans-cinnamate dioxygenase subunit beta: EHF36_10490; 3-phenylpropionate/trans-cinnamate dioxygenase ferredoxin component: EHF36_10485.
(2) cis-3-(3-Carboxyethenyl)-3,5-cyclohexadiene-1,2-diol => trans-2,3-Dihydroxycinnamate. cis-3-(3-Carboxyethenyl)-3,5-cyclohexadiene-1,2-diol + NAD+ <=> trans-2,3-Dihydroxycinnamate + NADH + H+ (R06785, EC 1.3.1.87). Catalysed by 2,3-dihydroxy-2,3-dihydrophenylpropionate dehydrogenase: EHF36_10480.
(3) From the substrate of step 1: trans-Cinnamate => trans-3-Hydroxycinnamate. Reaction R06781. No gene is listed for this step.
(4) trans-3-Hydroxycinnamate => trans-2,3-Dihydroxycinnamate. Reaction R06787. No gene is listed for this step.
(5) trans-2,3-Dihydroxycinnamate => 2-Hydroxy-6-ketononatrienedioate. trans-2,3-Dihydroxycinnamate + Oxygen <=> 2-Hydroxy-6-ketononatrienedioate (R06788, EC 1.13.11.16). Catalysed by 2,3-dihydroxyphenylpropionate 1,2-dioxygenase: EHF36_03290, EHF36_10470, EHF36_12695.
(6) 2-Hydroxy-6-ketononatrienedioate => 2-Hydroxy-2,4-pentadienoate. 2-Hydroxy-6-ketononatrienedioate + H2O <=> 2-Hydroxy-2,4-pentadienoate + Fumarate (R06789, EC 3.7.1.14). Catalysed by 2-hydroxy-6-oxonona-2,4-dienedioate hydrolase: EHF36_03280, EHF36_10465.
(7) 2-Hydroxy-2,4-pentadienoate => 4-Hydroxy-2-oxopentanoate. Reaction R02601 (EHF36_16940, dmpE), as in step 5 of reaction sequence 1.
(8) 4-Hydroxy-2-oxopentanoate => Acetaldehyde. Reaction R00750 (dmpG), as in step 6 of reaction sequence 1.
(9) Acetaldehyde => Acetyl-CoA. Reaction R00228 (EHF36_03360), as in step 7 of reaction sequence 1.

## Reaction sequence 3
(1) 3,4-Dihydroxyphenylacetate => 2-Hydroxy-5-carboxymethylmuconate semialdehyde. 3,4-Dihydroxyphenylacetate + Oxygen <=> 2-Hydroxy-5-carboxymethylmuconate semialdehyde (R03303, EC 1.13.11.15). Catalysed by 3,4-dihydroxyphenylacetate 2,3-dioxygenase: hpaD (EHF36_15860).
(2) 2-Hydroxy-5-carboxymethylmuconate semialdehyde => 5-Carboxymethyl-2-hydroxymuconate. 2-Hydroxy-5-carboxymethylmuconate semialdehyde + NAD+ + H2O <=> 5-Carboxymethyl-2-hydroxymuconate + NADH + H+ (R04418, EC 1.1.1.312, 1.2.1.60). Catalysed by 5-carboxymethyl-2-hydroxymuconic-semialdehyde dehydrogenase: hpaE (EHF36_15855); 2-hydroxy-4-carboxymuconate semialdehyde hemiacetal dehydrogenase: EHF36_13165.
(3) 5-Carboxymethyl-2-hydroxymuconate <=> 5-Carboxy-2-oxohept-3-enedioate (R04379, EC 5.3.3.10). Catalysed by 5-carboxymethyl-2-hydroxymuconate isomerase: EHF36_11270, EHF36_15865.
(4) 5-Carboxy-2-oxohept-3-enedioate => 2-Hydroxyhepta-2,4-dienedioate. 5-Carboxy-2-oxohept-3-enedioate <=> 2-Hydroxyhepta-2,4-dienedioate + CO2 (R04380, EC 4.1.1.68). Catalysed by 5-oxopent-3-ene-1,2,5-tricarboxylate decarboxylase / 2-hydroxyhepta-2,4-diene-1,7-dioate isomerase: EHF36_15845, EHF36_15850.
(5) 2-Hydroxyhepta-2,4-dienedioate => 2-Oxohept-3-enedioate. 2-Oxohept-3-enedioate <=> 2-Hydroxyhepta-2,4-dienedioate (R04134, EC 5.3.3.-). Catalysed by 5-oxopent-3-ene-1,2,5-tricarboxylate decarboxylase / 2-hydroxyhepta-2,4-diene-1,7-dioate isomerase: EHF36_15845, EHF36_15850.

## Reaction sequence 4
(1) Benzene => Phenol. Benzene + Oxygen + NADH + H+ <=> Phenol + NAD+ + H2O (R10042, EC 1.14.13.244). Catalysed by phenol/toluene 2-monooxygenase (NADH) P3/A3: EHF36_04935; phenol/toluene 2-monooxygenase (NADH) P1/A1: EHF36_04945; phenol/toluene 2-monooxygenase (NADH) P2/A2: EHF36_04940; phenol/toluene 2-monooxygenase (NADH) P4/A4: EHF36_04930; phenol/toluene 2-monooxygenase (NADH) P5/A5: EHF36_04925; phenol/toluene 2-monooxygenase (NADH) P0/A0: EHF36_04950.
(2) Phenol => Catechol. Phenol + Oxygen + NADH + H+ <=> Catechol + NAD+ + H2O (R10043, EC 1.14.13.244). Catalysed by phenol/toluene 2-monooxygenase (NADH) P3/A3: EHF36_04935; phenol/toluene 2-monooxygenase (NADH) P1/A1: EHF36_04945; phenol/toluene 2-monooxygenase (NADH) P2/A2: EHF36_04940; phenol/toluene 2-monooxygenase (NADH) P4/A4: EHF36_04930; phenol/toluene 2-monooxygenase (NADH) P5/A5: EHF36_04925; phenol/toluene 2-monooxygenase (NADH) P0/A0: EHF36_04950.

## Further reactions
* p-Tolualdehyde => Toluate. p-Tolualdehyde + NADP+ + H2O <=> Toluate + NADPH + H+ (R05289, EC 1.2.1.28). Catalysed by benzaldehyde dehydrogenase (NAD): EHF36_13905.
* 2-Methylbenzaldehyde => o-Toluate. 2-Methylbenzaldehyde + NADP+ + H2O <=> o-Toluate + NADPH + H+ (R05663, EC 1.2.1.28). Catalysed by benzaldehyde dehydrogenase (NAD): EHF36_13905.
* 3-Methylbenzaldehyde => m-Methylbenzoate. 3-Methylbenzaldehyde + NADP+ + H2O <=> m-Methylbenzoate + NADPH + H+ (R05664, EC 1.2.1.28). Catalysed by benzaldehyde dehydrogenase (NAD): EHF36_13905.
* 2,3-Dihydroxy-p-cumate => 2-Hydroxy-3-carboxy-6-oxo-7-methylocta-2,4-dienoate. 2,3-Dihydroxy-p-cumate + Oxygen <=> 2-Hydroxy-3-carboxy-6-oxo-7-methylocta-2,4-dienoate (R05248, EC 1.13.11.-). Catalysed by 2,3-dihydroxy-p-cumate/2,3-dihydroxybenzoate 3,4-dioxygenase: EHF36_01690.
* 2-Hydroxy-3-carboxy-6-oxo-7-methylocta-2,4-dienoate => 2-Hydroxy-6-oxo-7-methylocta-2,4-dienoate. 2-Hydroxy-3-carboxy-6-oxo-7-methylocta-2,4-dienoate <=> 2-Hydroxy-6-oxo-7-methylocta-2,4-dienoate + CO2 (R05377, EC 4.1.1.-). Catalysed by HCOMODA/2-hydroxy-3-carboxy-muconic semialdehyde decarboxylase: EHF36_01685.
* Benzaldehyde => Benzoate. Benzaldehyde + NAD+ + H2O <=> Benzoate + NADH + H+ (R01419, EC 1.2.1.28). Catalysed by benzaldehyde dehydrogenase (NAD): EHF36_13905.
* Phthalate => cis-4,5-Dihydroxycyclohexa-1(6),2-diene-1,2-dicarboxylate. Phthalate + Oxygen + NADH + H+ <=> cis-4,5-Dihydroxycyclohexa-1(6),2-diene-1,2-dicarboxylate + NAD+ (R03630, EC 1.14.12.7). Catalysed by phthalate 4,5-dioxygenase: EHF36_02745.
* Succinate + 2-Hydroxy-2,4-pentadienoate => 2-Hydroxy-6-oxonona-2,4-diene-1,9-dioate. 2-Hydroxy-2,4-pentadienoate + Succinate <=> 2-Hydroxy-6-oxonona-2,4-diene-1,9-dioate + H2O (R02603, EC 3.7.1.14). Catalysed by 2-hydroxy-6-oxonona-2,4-dienedioate hydrolase: EHF36_03280, EHF36_10465.
* 4-Hydroxybenzoate => 3,4-Dihydroxybenzoate. 4-Hydroxybenzoate + Oxygen + NADPH + H+ <=> 3,4-Dihydroxybenzoate + NADP+ + H2O (R01298, EC 1.14.13.2). Catalysed by p-hydroxybenzoate 3-monooxygenase: pobA (EHF36_11925), pobA (EHF36_12475).
* 2,3-Dihydroxytoluene => 2-Hydroxy-6-keto-2,4-heptadienoate. 2,3-Dihydroxytoluene + Oxygen <=> 2-Hydroxy-6-keto-2,4-heptadienoate (R04089, EC 1.13.11.2). Catalysed by catechol 2,3-dioxygenase: EHF36_04915.
* Toluene => o-Cresol. Toluene + Oxygen + NADH + H+ <=> o-Cresol + NAD+ + H2O (R03560, EC 1.14.13.243). Catalysed by phenol/toluene 2-monooxygenase (NADH) P3/A3: EHF36_04935; phenol/toluene 2-monooxygenase (NADH) P1/A1: EHF36_04945; phenol/toluene 2-monooxygenase (NADH) P2/A2: EHF36_04940; phenol/toluene 2-monooxygenase (NADH) P4/A4: EHF36_04930; phenol/toluene 2-monooxygenase (NADH) P5/A5: EHF36_04925; phenol/toluene 2-monooxygenase (NADH) P0/A0: EHF36_04950.
* o-Cresol => 2,3-Dihydroxytoluene. o-Cresol + Oxygen + NADH + H+ <=> 2,3-Dihydroxytoluene + NAD+ + H2O (R03608, EC 1.14.13.243). Catalysed by phenol/toluene 2-monooxygenase (NADH) P3/A3: EHF36_04935; phenol/toluene 2-monooxygenase (NADH) P1/A1: EHF36_04945; phenol/toluene 2-monooxygenase (NADH) P2/A2: EHF36_04940; phenol/toluene 2-monooxygenase (NADH) P4/A4: EHF36_04930; phenol/toluene 2-monooxygenase (NADH) P5/A5: EHF36_04925; phenol/toluene 2-monooxygenase (NADH) P0/A0: EHF36_04950.
* 3-Hydroxybenzaldehyde => 3-Hydroxybenzoate. 3-Hydroxybenzaldehyde + NAD+ + H2O <=> 3-Hydroxybenzoate + NADH + H+ (R07667, EC 1.2.1.28). Catalysed by benzaldehyde dehydrogenase (NAD): EHF36_13905.
* 2-Hydroxy-5-carboxymethylmuconate semialdehyde => 5-Carboxymethyl-2-hydroxymuconate. 2-Hydroxy-5-carboxymethylmuconate semialdehyde + NADP+ + H2O <=> 5-Carboxymethyl-2-hydroxymuconate + NADPH + H+ (R04419, EC 1.1.1.312). Catalysed by 2-hydroxy-4-carboxymuconate semialdehyde hemiacetal dehydrogenase: EHF36_13165.
* Phenol => 4-Hydroxybenzoate. 4-Hydroxybenzoate <=> Phenol + CO2 (R01238, EC 4.1.1.61). Catalysed by flavin prenyltransferase: EHF36_00725.
* 4-Hydroxyphenylacetate => 3,4-Dihydroxyphenylacetate. 4-Hydroxyphenylacetate + Oxygen + NADH + H+ <=> 3,4-Dihydroxyphenylacetate + NAD+ + H2O (R02698, EC 1.14.14.9). Catalysed by 4-hydroxyphenylacetate 3-monooxygenase: hpaB (EHF36_15900).
* 3-Vinylcatechol => 2-Hydroxy-6-oxoocta-2,4,7-trienoate. 3-Vinylcatechol + Oxygen <=> 2-Hydroxy-6-oxoocta-2,4,7-trienoate (R05404, EC 1.13.11.2). Catalysed by catechol 2,3-dioxygenase: EHF36_04915.
* 2-Hydroxy-6-oxoocta-2,4,7-trienoate => Acrylic acid + 2-Hydroxy-2,4-pentadienoate. 2-Hydroxy-6-oxoocta-2,4,7-trienoate + H2O <=> 2-Hydroxy-2,4-pentadienoate + Acrylic acid (R05362, EC 3.7.1.9). Catalysed by 2-hydroxymuconate-semialdehyde hydrolase: EHF36_04900.
* 3-(2,3-Dihydroxyphenyl)propanoate => 2-Hydroxy-6-oxonona-2,4-diene-1,9-dioate. 3-(2,3-Dihydroxyphenyl)propanoate + Oxygen <=> 2-Hydroxy-6-oxonona-2,4-diene-1,9-dioate (R04376, EC 1.13.11.16). Catalysed by 2,3-dihydroxyphenylpropionate 1,2-dioxygenase: EHF36_03290, EHF36_10470, EHF36_12695.
* Phenylpropanoate => cis-3-(Carboxy-ethyl)-3,5-cyclo-hexadiene-1,2-diol. Phenylpropanoate + Oxygen + NADH + H+ <=> cis-3-(Carboxy-ethyl)-3,5-cyclo-hexadiene-1,2-diol + NAD+ (R06782, EC 1.14.12.19). Catalysed by 3-phenylpropionate/trans-cinnamate dioxygenase ferredoxin reductase component: EHF36_02730, EHF36_06800, EHF36_10475; 3-phenylpropionate/trans-cinnamate dioxygenase subunit alpha: EHF36_10495; 3-phenylpropionate/trans-cinnamate dioxygenase subunit beta: EHF36_10490; 3-phenylpropionate/trans-cinnamate dioxygenase ferredoxin component: EHF36_10485.
* cis-3-(Carboxy-ethyl)-3,5-cyclo-hexadiene-1,2-diol => 3-(2,3-Dihydroxyphenyl)propanoate. cis-3-(Carboxy-ethyl)-3,5-cyclo-hexadiene-1,2-diol + NAD+ <=> 3-(2,3-Dihydroxyphenyl)propanoate + NADH + H+ (R06784, EC 1.3.1.87). Catalysed by 2,3-dihydroxy-2,3-dihydrophenylpropionate dehydrogenase: EHF36_10480.
* 1-Hydroxymethylnaphthalene => 1-Naphthaldehyde. 1-Hydroxymethylnaphthalene + NAD+ <=> 1-Naphthaldehyde + NADH + H+ (R06917, EC 1.1.1.1). Catalysed by S-(hydroxymethyl)glutathione dehydrogenase / alcohol dehydrogenase: EHF36_02190; alcohol dehydrogenase, propanol-preferring: adhP (EHF36_05830).
* (2-Naphthyl)methanol => 2-Naphthaldehyde. (2-Naphthyl)methanol + NAD+ <=> 2-Naphthaldehyde + NADH + H+ (R06927, EC 1.1.1.1). Catalysed by S-(hydroxymethyl)glutathione dehydrogenase / alcohol dehydrogenase: EHF36_02190; alcohol dehydrogenase, propanol-preferring: adhP.

The pathway described above: Degradation of aromatic compounds - Kerstersia gyiorum
KEGG pathway kgy01220
Class: Pathway map

Microorganisms are known to be capable of degrading diverse chemical substances including man-made chemicals in the environment that are mostly aromatic compounds. This diagram illustrates combination patterns of reaction modules for biodegradation of aromatic compounds, consisting of three main types of ring dihydroxylation modules, followed by meta- or ortho-cleavage modules, together with an optional preprocessing module for converting methyl group to carboxyl group on the aromatic ring.

## Modules complete in this genome
* Homoprotocatechuate degradation, homoprotocatechuate => 2-oxohept-3-enedioate (M00533)
* Trans-cinnamate degradation, trans-cinnamate => acetyl-CoA (M00545)
* Benzene degradation, benzene => catechol (M00548)
* Catechol meta-cleavage, catechol => acetyl-CoA / 4-methylcatechol => propanoyl-CoA (M00569)
